AGORA2 Streptococcus dysgalactiae subsp equisimilis ATCC 12394: Vitamin B6 metabolism
Organism: Streptococcus dysgalactiae subsp equisimilis ATCC 12394
7 reactions and 9 genes.

1. Erythrose 4-phosphate dehydrogenase (E4PD), EC 1.2.1.72
   D-Erythrose 4-phosphate + H2O + NAD+ <=> 4-Phospho-D-erythronate + 2 H+ + NADH  (cytosol)
   Genes: 663954.3.1920.peg

2. Pyridoxine biosynthesis glutamine amidotransferase (PLPS), EC 2.4.2.-
   Glyceraldehyde 3-phosphate + L-glutamine + D-ribulose 5-phosphate(2-) => L-glutamate + 3 H2O + H+ + phosphate + Pyridoxal 5-phosphate  (cytosol)

3. O-Phospho-4-hydroxy-L-threonine:2-oxoglutarate aminotransferase (OHPBAT), EC 2.6.1.52
   L-glutamate + 2-Oxo-3-hydroxy-4-phosphobutanoate <=> 2-Oxoglutarate + O-Phospho-4-hydroxy-L-threonine  (cytosol)
   Genes: 663954.3.437.peg

4. 4-Hydroxy-L-threonine synthase (4HTHRS), EC 4.2.3.1
   H2O + O-Phospho-4-hydroxy-L-threonine => 4-Hydroxy-L-threonine + phosphate  (cytosol)
   Genes: SDE12394_RS00330 or WP_003059350.1

5. Pyridoxamine Kinase (PYDAMK), EC 2.7.1.35
   ATP + Pyridoxamine => ADP + H+ + Pyridoxamine 5-phosphate  (cytosol)
   Genes: SDE12394_RS05490 or (SDE12394_RS04690 or WP_003058169.1)

6. Pyridoxal Kinase (PYDXK), EC 2.7.1.35
   ATP + Pyridoxal => ADP + H+ + Pyridoxal 5-phosphate  (cytosol)
   Genes: 663954.3.1133_11.peg or 663954.3.298_12.peg

7. Pyridoxine Kinase (PYDXNK), EC 2.7.1.35
   ATP + Pyridoxine => ADP + H+ + Pyridoxine 5-phosphate  (cytosol)
   Genes: SDE12394_RS05490 or (WP_003058169.1 or SDE12394_RS04690)

Genes: SDE12394_RS00330, WP_003059350.1, 663954.3.1920.peg, 663954.3.437.peg, SDE12394_RS05490, SDE12394_RS04690, WP_003058169.1, 663954.3.1133_11.peg, 663954.3.298_12.peg